MetaCyc:photorespiration III in Arabidopsis thaliana
Subsystem of Model Exported from COBRA Toolbox (emilpaulitz/PCM), a genome-scale metabolic model of Arabidopsis thaliana. It holds 7 reactions and 8 genes.

1. GCEA kinase, EC 2.7.1.31
   Adenosine 5-triphosphate + Glycerate + 0.0399314 prot_Q944I4 → Adenosine 5-diphosphate + H+, proton + 3-Phosphoglycerate  (chloroplast)
   Genes: AT1G80380

2. RuBisCO, EC 4.1.1.39
   O2, oxygen + Ribulose 1,5-bisphosphate + 3 rubisco carboxylation/oxygenation constraint + 3.58774 prot_O03042 + 1.36965 prot_P10795 → 2 H+, proton + 3-Phosphoglycerate + 2-Phosphoglycolate  (chloroplast)
   Genes: rbcL and RBCS1A

3. 2-phosphoglycolate phosphohydrolase, EC 3.1.3.18
   H2O, water + 2-Phosphoglycolate + 0.0378253 prot_P0DKC3 → Orthophosphate + Glycolate  (chloroplast)
   Genes: PGLP1

4. 2-phosphoglycolate phosphohydrolase, EC 3.1.3.18
   H2O, water + 2-Phosphoglycolate + 0.0378253 prot_P0DKC4 → Orthophosphate + Glycolate  (chloroplast)
   Genes: AT5G36790

5. RuBisCO, EC 4.1.1.39
   O2, oxygen + Ribulose 1,5-bisphosphate + 3 rubisco carboxylation/oxygenation constraint + 3.58774 prot_O03042 + 1.37425 prot_P10798 → 2 H+, proton + 3-Phosphoglycerate + 2-Phosphoglycolate  (chloroplast)
   Genes: rbcL and RBCS3B

6. RuBisCO, EC 4.1.1.39
   O2, oxygen + Ribulose 1,5-bisphosphate + 3 rubisco carboxylation/oxygenation constraint + 3.58774 prot_O03042 + 1.37873 prot_P10797 → 2 H+, proton + 3-Phosphoglycerate + 2-Phosphoglycolate  (chloroplast)
   Genes: rbcL and RBCS2B

7. RuBisCO, EC 4.1.1.39
   O2, oxygen + Ribulose 1,5-bisphosphate + 3 rubisco carboxylation/oxygenation constraint + 3.58774 prot_O03042 + 1.37439 prot_P10796 → 2 H+, proton + 3-Phosphoglycerate + 2-Phosphoglycolate  (chloroplast)
   Genes: rbcL and RBCS1B